A KEGG organism pathway
Organism: Bifidobacterium catenulatum subsp. puerorum PV20-2 (Prokaryotes > Bacteria > Actinomycetota > Bifidobacterium)
Derived from the reference map by orthology, which does not show that the pathway is active here.
Only part of this genome's gene assignments is listed here.

[Reactions]
* D-Alanine <=> D-Alanyl-D-alanine. ATP + 2 D-Alanine <=> ADP + Orthophosphate + D-Alanyl-D-alanine (R01150, EC 6.3.2.4). Catalysed by D-alanine-D-alanine ligase: AH68_01080.
* di-trans,poly-cis-Undecaprenyl diphosphate => di-trans,poly-cis-Undecaprenyl phosphate. di-trans,poly-cis-Undecaprenyl diphosphate + H2O <=> di-trans,poly-cis-Undecaprenyl phosphate + Orthophosphate (R05627, EC 3.6.1.27). Catalysed by undecaprenyl-diphosphatase: AH68_05785.

[Other genes on the map]
* AH68_07405: cell division protein FtsW [K03588; EC 2.4.99.28]

Name of this pathway: Peptidoglycan biosynthesis - Bifidobacterium catenulatum subsp. puerorum PV20-2
KEGG pathway bka00550
Class: Metabolism > Glycan biosynthesis and metabolism
